Plant polysaccharide degradation in Sarcina nov ERR2221238
Subsystem of AGORA2 Sarcina nov ERR2221238, a genome-scale metabolic model of Sarcina nov ERR2221238, version 2.01. It holds 5 reactions and 8 genes.

reaction | equation | compartment | EC | gene rule | PMID
ARABASE3e: arabinotriose arabinosidase | Arabinotriose + 2 H2O → 3 L-arabinose | extracellular space | 3.2.1.55 | ERR2221238.contigs.RAST.CDS.3497 | -
STYSGH: a-galactosidase (stachyose) | H2O + Stachyose ⇌ D-Galactose + Raffinose | cytosol | 3.2.1.22 | ERR2221238.contigs.RAST.CDS.2221 or ERR2221238.contigs.RAST.CDS.3049 or ERR2221238.contigs.RAST.CDS.2683 or ERR2221238.contigs.RAST.CDS.1875 | -
RAFGH: Raffinose galactohydrolase | H2O + Raffinose → D-Galactose + Sucrose | cytosol | 3.2.1.22 | ERR2221238.contigs.RAST.CDS.1875 or ERR2221238.contigs.RAST.CDS.3049 or ERR2221238.contigs.RAST.CDS.2683 or ERR2221238.contigs.RAST.CDS.2221 | -
RAFH: raffinose hydrolyzing enzyme | H2O + Raffinose → D-Fructose + Melibiose | cytosol | 3.2.1.26 | ERR2221238.contigs.RAST.CDS.1834 or ERR2221238.contigs.RAST.CDS.1853 or ERR2221238.contigs.RAST.CDS.1846 | -
GALS3: a-galactosidase (melibiose) | H2O + Melibiose → D-Galactose + D-glucose | cytosol | 3.2.1.22 | ERR2221238.contigs.RAST.CDS.2221 or ERR2221238.contigs.RAST.CDS.2683 or ERR2221238.contigs.RAST.CDS.3049 or ERR2221238.contigs.RAST.CDS.1875 | -

Genes: ERR2221238.contigs.RAST.CDS.3497, ERR2221238.contigs.RAST.CDS.2221, ERR2221238.contigs.RAST.CDS.2683, ERR2221238.contigs.RAST.CDS.3049, ERR2221238.contigs.RAST.CDS.1875, ERR2221238.contigs.RAST.CDS.1834, ERR2221238.contigs.RAST.CDS.1853, ERR2221238.contigs.RAST.CDS.1846